One subsystem of L_lactis_NZ9000 (DriesClose/Validation-PaRMMoSaHN), a genome-scale metabolic model of an organism or community that the file does not name: 3 reactions and 4 genes.

reaction | equation | compartment | EC | gene rule | PMID
Acetyl-CoA carbon-dioxide ligase | Acetyl-CoA + carboxybiotin → Malonyl-CoA + BIOT | cytosol | 2.1.3.15 | KDHFCO_09220 and KDHFCO_09225 | -
biotin-carboxyl-carrier-protein:carbon-dioxide ligase (ADP-forming) | ATP + H2CO3 + Holo-[carboxylase] → Phosphate + H+ + ADP + Carboxybiotin-carboxyl-carrier protein | cytosol | 6.3.4.14 | KDHFCO_03370 or KDHFCO_09230 | -
Acetyl-CoA:carbon-dioxide ligase (ADP-forming) | Acetyl-CoA + Carboxybiotin-carboxyl-carrier protein → Malonyl-CoA + Holo-[carboxylase] | cytosol | 2.1.3.15 | KDHFCO_09220 and KDHFCO_09225 | -

Subsystem: glyoxylate assimilation